Cysteine Metabolism in an organism or community that the file does not name
Subsystem of SRR9274617.asm1 (Gibbons-Lab/2021_microbiome_course_data), a genome-scale metabolic model of an organism or community that the file does not name. It holds 13 reactions and 12 genes.
The model file names no subsystems; reactions are grouped by the subsystem or pathway that their identifiers have in BiGG, VMH, KEGG or MetaCyc, so a group may be only a fragment of its pathway.

- 3-Sulfino-L-alanine + 2-Oxoglutarate + H+ ⇌ 3-Sulfinopyruvate + L-Glutamate in the cytosol. 3-sulfino-alanine transaminase (irreversible) (EC 2.6.1.1), encoded by k141_41_75.
- Cys Gly + H2O → L-Cysteine + Glycine in the cytosol. Alanyl aminopeptidase (cys-gly) (EC 3.4.11.1, 3.4.11.2, 3.4.11.23, 3.4.13.-, 3.4.13.18), encoded by k141_40_6 or k141_43_127.
- L-Cysteine + H2O → Hydrogen sulfide + Ammonium + Pyruvate in the cytosol. Cysteine Desulfhydrase (EC 4.4.1.1, 4.4.1.28, 4.4.1.8), encoded by k141_26_171 or k141_26_189 or k141_26_20.
- O-Acetyl-L-serine + Hydrogen sulfide → Acetate + L-Cysteine + H+ in the cytosol. Cysteine synthase (EC 2.5.1.47, 2.5.1.65), encoded by k141_26_190 or k141_26_71.
- L-Cysteine ⇌ L-Alanine + Sulfur in the cytosol. Cysteine desulfurase, encoded by k141_37_116.
- 2-Oxoglutarate + L-Cysteine → L-Glutamate + Mercaptopyruvate in the cytosol. Cysteine transaminase (EC 2.6.1.1, 2.6.1.3), encoded by k141_18_35 or k141_41_75.
- O-Acetyl-L-serine + Hydrogen sulfide → Acetate + L-Cysteine + H+ in the cytosol. Cysteine synthase (EC 2.5.1.47, 2.5.1.65), encoded by k141_26_190.
- 3-Sulfino-L-alanine + 2-Oxoglutarate + H+ → 3-Sulfinopyruvate + L-Glutamate in the cytosol. ASPA2, encoded by k141_41_75.
- 3'-Phosphoadenylyl sulfate + Reduced thioredoxin → 2 H+ + Adenosine 3',5'-bisphosphate + Sulfite + Oxidized thioredoxin in the cytosol. Phosphoadenylyl-sulfate reductase (thioredoxin) (EC 1.8.4.8), encoded by k141_21_24.
- Acetyl-CoA + L-Serine ⇌ O-Acetyl-L-serine + CoA in the cytosol. Serine O-acetyltransferase (EC 2.3.1.30), encoded by k141_43_84.
- O-Acetyl-L-serine + Reduced thioredoxin + Thiosulfate → Acetate + L-Cysteine + H+ + Sulfite + Oxidized thioredoxin in the cytosol. Cysteine synthase  Thiosulfate (EC 2.5.1.47, 2.5.1.49, 4.2.99.8), encoded by k141_26_190 or k141_26_71.
- O-Acetyl-L-serine + Thiosulfate → Acetate + S-Sulfo-L-cysteine in the cytosol. O-acetyl-L-serine sulfhydrylase (EC 2.5.1.47), encoded by k141_26_171 or k141_26_190.
- 2 Reduced glutathione + S-Sulfo-L-cysteine → L-Cysteine + Oxidized glutathione + H+ + Sulfite in the cytosol. S-sulfo-L-cysteine sulfite lyase, no gene assigned.

Genes: k141_41_75, k141_26_190, k141_26_71, k141_40_6, k141_43_127, k141_26_171, k141_26_189, k141_26_20, k141_37_116, k141_18_35, k141_21_24, k141_43_84